# Cardiolipin Biosynthesis CL(i-12:0/a-13:0/18:2(9Z,11Z)/i-12:0)[rac] (SMP0356489)

Organism: Homo sapiens
Category: Metabolite Pathway / Metabolic

## Reactions among these elements
1. Dihydroxyacetone phosphate + NADH => Glycerol 3-phosphate + NAD; catalysed by Glycerol-3-phosphate dehydrogenase [NAD(+)], cytoplasmic (GPD1)
2. Isododecanoyl-CoA + Glycerol 3-phosphate => Coenzyme A + LysoPA(i-12:0/0:0); catalysed by Glycerol-3-phosphate acyltransferase (GPAM)
3. LysoPA(i-12:0/0:0) + Anteisotridecanoyl-CoA => PA(i-12:0/a-13:0) + Coenzyme A; catalysed by 1-Acyl-sn-glycerol-3-phosphate acyltransferase epsilon (AGPAT5)
4. Cytidine triphosphate + PA(i-12:0/a-13:0) => Pyrophosphate + CDP-DG(i-12:0/a-13:0); catalysed by Phosphatidate cytidylyltransferase 2 (CDS2)
5. CDP-DG(i-12:0/a-13:0) + Glycerol 3-phosphate => PGP(i-12:0/a-13:0) + Cytidine monophosphate; catalysed by CDP-diacylglycerol--glycerol-3-phosphate 3-phosphatidyltransferase, mitochondrial (PGS1)

## Proteins
Glycerol-3-phosphate dehydrogenase [NAD(+)], cytoplasmic (GPD1, P21695); 1-Acyl-sn-glycerol-3-phosphate acyltransferase epsilon (AGPAT5, Q9NUQ2); Phosphatidate cytidylyltransferase 2 (CDS2, O95674); CDP-diacylglycerol--glycerol-3-phosphate 3-phosphatidyltransferase, mitochondrial (PGS1, Q32NB8); Phosphatidylglycerophosphatase and protein-tyrosine phosphatase 1 (PTPMT1, Q8WUK0); Cardiolipin synthase (CRLS1, Q9UJA2); Glycerol-3-phosphate acyltransferase

## Genes in the diagram
GPAM

## Metabolites
Anteisotridecanoyl-CoA; CDP-DG(18:2(9Z,11Z)/i-12:0); CDP-DG(i-12:0/a-13:0); Coenzyme A; Cytidine monophosphate; Cytidine triphosphate; Dihydroxyacetone phosphate; Glycerol 3-phosphate; Hydrogen Ion; Isododecanoyl-CoA; LysoPA(i-12:0/0:0); NAD; NADH; PA(i-12:0/a-13:0); PG(16:0/16:0); PGP(i-12:0/a-13:0); Phosphate; Pyrophosphate; Water

## Description
Cardiolipin (CL) is an important component of the inner mitochondrial membrane where it constitutes about 20% of the total lipid composition. It is essential for the optimal function of numerous enzymes that are involved in mitochondrial energy metabolism (Wikipedia). Cardiolipin biosynthesis occurs mainly in the mitochondria, but there also exists an alternative synthesis route for CDP-diacylglycerol that takes place in the endoplasmic reticulum. This second route may supplement this pathway. All membrane-localized enzymes are coloured dark green in the image. First, dihydroxyacetone phosphate (or glycerone phosphate) from glycolysis is used by the cytosolic enzyme glycerol-3-phosphate dehydrogenase [NAD(+)] to synthesize sn-glycerol 3-phosphate. Second, the mitochondrial outer membrane enzyme glycerol-3-phosphate acyltransferase esterifies an acyl-group to the sn-1 position of sn-glycerol 3-phosphate to form 1-acyl-sn-glycerol 3-phosphate (lysophosphatidic acid or LPA). Third, the enzyme 1-acyl-sn-glycerol-3-phosphate acyltransferase converts LPA into phosphatidic acid (PA or 1,2-diacyl-sn-glycerol 3-phosphate) by esterifying an acyl-group to the sn-2 position of the glycerol backbone. PA is then transferred to the inner mitochondrial membrane to continue cardiolipin synthesis. Fourth, magnesium-dependent phosphatidate cytidylyltransferase catalyzes the conversion of PA into CDP-diacylglycerol. Fifth, CDP-diacylglycerol--glycerol-3-phosphate 3-phosphatidyltransferase synthesizes phosphatidylglycerophosphate (PGP). Sixth, phosphatidylglycerophosphatase and protein-tyrosine phosphatase dephosphorylates PGP to form phosphatidylglycerol (PG). Last, cardiolipin synthase catalyzes the synthesis of cardiolipin by transferring a phosphatidyl group from a second CDP-diacylglycerol to PG. It requires a divalent metal cation cofactor.

## References
PMID 16678169, PMID 21173190, PMID 22409430, PMID 16460752, PMID 24549054, PMID 7772607, PMID 14702039, PMID 17974005